One subsystem of MEint283_SEED_model (celawson87/reverseEcology), a genome-scale metabolic model of an organism or community that the file does not name: 8 reactions and 5 genes.
The model file names no subsystems; reactions are grouped by the subsystem or pathway that their identifiers have in BiGG, VMH, KEGG or MetaCyc, so a group may be only a fragment of its pathway.

- 5-Amino-6--5-phosphoribitylaminouracil + NADP <=> H+ + 5-Amino-6--5-phosphoribosylaminouracil + NADPH in the cytosol_0. 5-amino-6-(5-phosphoribitylamino)uracil:NADP+ 1'-oxidoreductase (EC 1.1.1.193), encoded by kb|g.261688.CDS.740.
- 3 H2O + GTP => 2,5-Diamino-6-(5'-phosphoribosylamino)-4-pyrimidineone + H+ + PPi + Formate in the cytosol_0. GTP 7,8-8,9-dihydrolase (pyrophosphate-forming) (EC 3.5.4.25), encoded by kb|g.261688.CDS.742.
- 2,5-Diamino-6-(5'-phosphoribosylamino)-4-pyrimidineone + H+ + H2O => 5-Amino-6--5-phosphoribosylaminouracil + NH3 in the cytosol_0. 2,5-Diamino-6-hydroxy-4-(5-phosphoribosylamino)-pyrimidine (EC 3.5.4.26), encoded by kb|g.261688.CDS.740 and kb|g.261688.CDS.740.
- D-Ribulose5-phosphate => H+ + 3-4-dihydroxy-2-butanone4-phosphate + Formate in the cytosol_0. 3,4-Dihydroxy-2-butanone 4-phosphate synthase (EC 4.1.99.12), encoded by kb|g.261688.CDS.742 and kb|g.261688.CDS.742.
- 4--1-D-Ribitylamino-5-aminouracil + 3-4-dihydroxy-2-butanone4-phosphate <=> 6-7-Dimethyl-8--1-D-ribityllumazine + H+ + 2 H2O + Phosphate in the cytosol_0. 6,7-Dimethyl-8-(1-D-ribityl)lumazine:6,7-dimethyl-8-(1-D-ribityl) (EC 2.5.1.9), encoded by kb|g.261688.CDS.743.
- 2 6-7-Dimethyl-8--1-D-ribityllumazine => 4--1-D-Ribitylamino-5-aminouracil + Riboflavin in the cytosol_0. 6,7-Dimethyl-8-(1-D-ribityl)lumazine:6,7-dimethyl-8-(1-D-ribityl) (EC 2.5.1.9), encoded by kb|g.261688.CDS.741.
- ATP + Riboflavin <=> FMN + ADP in the cytosol_0. ATP:riboflavin 5'-phosphotransferase (EC 2.7.1.26), encoded by kb|g.261688.CDS.369 and kb|g.261688.CDS.369.
- ATP + FMN => FAD + PPi in the cytosol_0. ATP:FMN adenylyltransferase (EC 2.7.7.2), encoded by kb|g.261688.CDS.369 and kb|g.261688.CDS.369.

Subsystem: Riboflavin metabolism